2'-deoxy-alpha-D-ribose 1-phosphate degradation in an organism or community that the file does not name
Subsystem of output_orthofinder_from_UTI89 (PaulineGHG/aucomana), a genome-scale metabolic model of an organism or community that the file does not name. It holds 3 reactions and 3 genes.

1. D-deoxyribose 1,5-phosphomutase
   2-deoxy-α-D-ribose 1-phosphate <=> 2-deoxy-D-ribose 5-phosphate  (cytosol)
   Genes: LF82_0465

2. deoxyribose-phosphate aldolase
   2-deoxy-D-ribose 5-phosphate <=> acetaldehyde + D-glyceraldehyde 3-phosphate  (cytosol)
   Genes: LF82_0466

3. hypothetical protein
   acetaldehyde + CoA + NAD+ <=> acetyl-CoA + NADH + H+  (cytosol)
   Genes: LF82_0584

Genes: LF82_0584, LF82_0465, LF82_0466